# Fatty acid metabolism - Moniliophthora perniciosa
KEGG pathway mpr01212
Organism: Moniliophthora perniciosa (Eukaryotes > Fungi > Basidiomycetes > Agaricomycetes)
The steps and any description are KEGG's general ones. This genome's genes are matched to them by orthology.
Class: Pathway map

## Reactions
  Acetoacetyl-[acp] => (3R)-3-Hydroxybutanoyl-[acyl-carrier protein]. (3R)-3-Hydroxybutanoyl-[acyl-carrier protein] + NADP+ <=> Acetoacetyl-[acp] + NADPH + H+ (R04533, EC 1.1.1.100). Catalysed by 3-oxoacyl-[acyl-carrier protein] reductase: MPER_03218.
  3-Oxohexanoyl-[acp] => (3R)-3-Hydroxyhexanoyl-[acyl-carrier protein]. (3R)-3-Hydroxyhexanoyl-[acyl-carrier protein] + NADP+ <=> 3-Oxohexanoyl-[acp] + NADPH + H+ (R04953, EC 1.1.1.100). Catalysed by 3-oxoacyl-[acyl-carrier protein] reductase: MPER_03218.
  3-Oxooctanoyl-[acp] => (3R)-3-Hydroxyoctanoyl-[acyl-carrier protein]. (3R)-3-Hydroxyoctanoyl-[acyl-carrier protein] + NADP+ <=> 3-Oxooctanoyl-[acp] + NADPH + H+ (R04536, EC 1.1.1.100). Catalysed by 3-oxoacyl-[acyl-carrier protein] reductase: MPER_03218.
  3-Oxodecanoyl-[acp] => (3R)-3-Hydroxydecanoyl-[acyl-carrier protein]. (3R)-3-Hydroxydecanoyl-[acyl-carrier protein] + NADP+ <=> 3-Oxodecanoyl-[acp] + NADPH (R04534, EC 1.1.1.100). Catalysed by 3-oxoacyl-[acyl-carrier protein] reductase: MPER_03218.
  3-Oxododecanoyl-[acp] => (3R)-3-Hydroxydodecanoyl-[acyl-carrier protein]. (3R)-3-Hydroxydodecanoyl-[acyl-carrier protein] + NADP+ <=> 3-Oxododecanoyl-[acp] + NADPH + H+ (R04964, EC 1.1.1.100). Catalysed by 3-oxoacyl-[acyl-carrier protein] reductase: MPER_03218.
  3-Oxotetradecanoyl-[acp] => (3R)-3-Hydroxytetradecanoyl-[acyl-carrier protein]. (3R)-3-Hydroxytetradecanoyl-[acyl-carrier protein] + NADP+ <=> 3-Oxotetradecanoyl-[acp] + NADPH + H+ (R04566, EC 1.1.1.100). Catalysed by 3-oxoacyl-[acyl-carrier protein] reductase: MPER_03218.
  3-Oxohexadecanoyl-[acp] => (3R)-3-Hydroxypalmitoyl-[acyl-carrier protein]. (3R)-3-Hydroxypalmitoyl-[acyl-carrier protein] + NADP+ <=> 3-Oxohexadecanoyl-[acp] + NADPH + H+ (R04543, EC 1.1.1.100). Catalysed by 3-oxoacyl-[acyl-carrier protein] reductase: MPER_03218.
  Palmitoyl-CoA => trans-Hexadec-2-enoyl-CoA. Palmitoyl-CoA + FAD <=> trans-Hexadec-2-enoyl-CoA + FADH2 (R01279, EC 1.3.8.7). Catalysed by acyl-CoA dehydrogenase: MPER_09219.
  trans-Hexadec-2-enoyl-CoA <=> (S)-3-Hydroxyhexadecanoyl-CoA. (S)-3-Hydroxyhexadecanoyl-CoA <=> trans-Hexadec-2-enoyl-CoA + H2O (R04738, EC 4.2.1.17). Catalysed by enoyl-CoA hydratase: MPER_08546.
  Tetradecanoyl-CoA => trans-Tetradec-2-enoyl-CoA. Tetradecanoyl-CoA + FAD <=> trans-Tetradec-2-enoyl-CoA + FADH2 (R03990, EC 1.3.8.7). Catalysed by acyl-CoA dehydrogenase: MPER_09219.
  trans-Tetradec-2-enoyl-CoA <=> (S)-3-Hydroxytetradecanoyl-CoA. (S)-3-Hydroxytetradecanoyl-CoA <=> trans-Tetradec-2-enoyl-CoA + H2O (R04740, EC 4.2.1.17). Catalysed by enoyl-CoA hydratase: MPER_08546.
  Lauroyl-CoA => 2-trans-Dodecenoyl-CoA. Lauroyl-CoA + FAD <=> 2-trans-Dodecenoyl-CoA + FADH2 (R03857, EC 1.3.8.7). Catalysed by acyl-CoA dehydrogenase: MPER_09219.
  2-trans-Dodecenoyl-CoA <=> (S)-3-Hydroxydodecanoyl-CoA. (S)-3-Hydroxydodecanoyl-CoA <=> 2-trans-Dodecenoyl-CoA + H2O (R04170, EC 4.2.1.17). Catalysed by enoyl-CoA hydratase: MPER_08546.
  Decanoyl-CoA => trans-Dec-2-enoyl-CoA. Decanoyl-CoA + FAD <=> trans-Dec-2-enoyl-CoA + FADH2 (R04754, EC 1.3.8.7). Catalysed by acyl-CoA dehydrogenase: MPER_09219.
  trans-Dec-2-enoyl-CoA <=> (S)-Hydroxydecanoyl-CoA. (S)-Hydroxydecanoyl-CoA <=> trans-Dec-2-enoyl-CoA + H2O (R04744, EC 4.2.1.17). Catalysed by enoyl-CoA hydratase: MPER_08546.
  Octanoyl-CoA => trans-Oct-2-enoyl-CoA. Octanoyl-CoA + FAD <=> trans-Oct-2-enoyl-CoA + FADH2 (R03777, EC 1.3.8.7). Catalysed by acyl-CoA dehydrogenase: MPER_09219.
  trans-Oct-2-enoyl-CoA <=> (S)-3-Hydroxyoctanoyl-CoA. (S)-3-Hydroxyoctanoyl-CoA <=> trans-Oct-2-enoyl-CoA + H2O (R04746, EC 4.2.1.17). Catalysed by enoyl-CoA hydratase: MPER_08546.
  Hexanoyl-CoA => trans-Hex-2-enoyl-CoA. Hexanoyl-CoA + FAD <=> trans-Hex-2-enoyl-CoA + FADH2 (R04751, EC 1.3.8.7). Catalysed by acyl-CoA dehydrogenase: MPER_09219.
  trans-Hex-2-enoyl-CoA <=> (S)-Hydroxyhexanoyl-CoA. (S)-Hydroxyhexanoyl-CoA <=> trans-Hex-2-enoyl-CoA + H2O (R04749, EC 4.2.1.17). Catalysed by enoyl-CoA hydratase: MPER_08546.
  Butanoyl-CoA <=> Crotonoyl-CoA. Butanoyl-CoA + FAD <=> FADH2 + Crotonoyl-CoA (R01175, EC 1.3.8.7). Catalysed by acyl-CoA dehydrogenase: MPER_09219.
  Crotonoyl-CoA <=> (S)-3-Hydroxybutanoyl-CoA. (S)-3-Hydroxybutanoyl-CoA <=> Crotonoyl-CoA + H2O (R03026, EC 4.2.1.17). Catalysed by enoyl-CoA hydratase: MPER_08546.
  Hexadecanoic acid => Palmitoyl-CoA. ATP + Hexadecanoic acid + CoA <=> AMP + Palmitoyl-CoA + Diphosphate (R01280, EC 6.2.1.3). Catalysed by long-chain-fatty-acid---CoA ligase: MPER_15095.
  3-Oxostearoyl-[acp] => (3R)-3-Hydroxyoctadecanoyl-[acyl-carrier protein]. 3-Oxostearoyl-[acp] + NADPH + H+ <=> (3R)-3-Hydroxyoctadecanoyl-[acyl-carrier protein] + NADP+ (R07763, EC 1.1.1.100). Catalysed by 3-oxoacyl-[acyl-carrier protein] reductase: MPER_03218.

## Modules complete in this genome
  beta-Oxidation, acyl-CoA synthesis (M00086)
